Cysteine and methionine metabolism in Niabella soli DSM 19437
Subsystem of KBase model GCF_000243115.2, a genome-scale metabolic model of Niabella soli DSM 19437. It holds 12 reactions and 14 genes.
The model file names no subsystems; reactions are grouped by the subsystem or pathway that their identifiers have in BiGG, VMH, KEGG or MetaCyc, so a group may be only a fragment of its pathway.

1. acetyl-CoA:L-serine O-acetyltransferase, EC 2.3.1.30
   Acetyl-CoA + L-Serine => CoA + O-Acetyl-L-serine  (cytosol)
   Genes: NIASO_RS04840 and NIASO_RS16820

2. O3-acetyl-L-serine:hydrogen-sulfide 2-amino-2-carboxyethyltransferase, EC 2.5.1.47, 2.5.1.65
   H2S + O-Acetyl-L-serine => Acetate + L-Cysteine  (cytosol)
   Genes: NIASO_RS04835

3. L-Cysteine hydrogen-sulfide-lyase (deaminating; pyruvate-forming), EC 4.1.99.1, 4.4.1.1, 4.4.1.28
   H2O + L-Cysteine => NH3 + Pyruvate + H+ + H2S  (cytosol)
   Genes: NIASO_RS15750

4. O4-succinyl-L-homoserine:hydrogen sulfide S-(3-amino-3-carboxypropyl)transferase, EC 2.5.1.-, 2.5.1.48
   H2S + O-Succinyl-L-homoserine => Succinate + Homocysteine  (cytosol)
   Genes: NIASO_RS14855 and NIASO_RS06245 and NIASO_RS07235

5. 5-Methyltetrahydropteroyltri-L-glutamate:L-homocysteine S-methyltransferase, EC 2.1.1.14
   Homocysteine + 5-Methyltetrahydropteroyltri-L-glutamate <=> L-Methionine + Tetrahydropteroyltri-L-glutamate  (cytosol)
   Genes: NIASO_RS14950

6. ATP:L-methionine S-adenosyltransferase, EC 2.5.1.6
   H2O + ATP + L-Methionine => Phosphate + PPi + S-Adenosyl-L-methionine + H+  (cytosol)
   Genes: NIASO_RS06220

7. L-methionine:oxidized-thioredoxin S-oxidoreductase, EC 1.8.4.13, 1.8.4.14
   H2O + L-Methionine + trdox <=> L-Methionine S-oxide + trdrd  (cytosol)
   Genes: NIASO_RS00150

8. O-acetyl-L-homoserine acetate-lyase (L-homocysteine forming)
   H2S2O3 + O-Acetyl-L-homoserine + trdrd => Acetate + H+ + Sulfite + Homocysteine + trdox  (cytosol)
   Genes: NIASO_RS14855 and NIASO_RS06245 and NIASO_RS07235

9. 5-Methyltetrahydrofolate:L-homocysteine S-methyltransferase, EC 2.1.1.13
   Homocysteine + 5-Methyltetrahydrofolate <=> L-Methionine + Tetrahydrofolate  (cytosol)
   Genes: NIASO_RS11770 and NIASO_RS11760

10. S-Adenosyl-L-homocysteine hydrolase, EC 3.3.1.1
   H2O + S-Adenosyl-homocysteine <=> Homocysteine + Adenosine  (cytosol)
   Genes: NIASO_RS05860

11. O-acetyl-L-homoserine:hydrogen sulfide S-(3-amino-3-carboxypropyl)transferase, EC 2.5.1.49, 4.2.99.10
   H2S + O-Acetyl-L-homoserine => Acetate + Homocysteine  (cytosol)
   Genes: NIASO_RS07235 and NIASO_RS06245 and NIASO_RS14855

12. Acetyl-CoA:L-homoserine O-acetyltransferase, EC 2.3.1.31
   Acetyl-CoA + L-Homoserine => CoA + O-Acetyl-L-homoserine  (cytosol)
   Genes: NIASO_RS07240